One subsystem of AGORA2 Staphylococcus aureus subsp aureus IS 55, a genome-scale metabolic model of Staphylococcus aureus subsp aureus IS 55, version 2.01: 24 reactions and 26 genes.

1. 5-deoxyadenosine nuclosidase
   5-Deoxyadenosine + H2O => 5-deoxyribose + Adenine  (cytosol)

2. acetylornithine transaminase, EC 2.6.1.11
   N(2)-acetyl-L-ornithine + 2-Oxoglutarate <=> 2-acetamido-5-oxopentanoate + L-glutamate  (cytosol)
   Genes: 904777.3.2231_7.peg
   MetaNetX MNXR30610

3. ornithine transacetylase, EC 2.3.1.35
   N(2)-acetyl-L-ornithine + L-glutamate <=> N-acetyl-L-glutamate(2-) + Ornithine  (cytosol)
   Genes: 904777.3.154_17.peg
   MetaNetX MNXR32051

4. acetylglutamate kinase, EC 2.7.2.8
   N-acetyl-L-glutamate(2-) + ATP => N-acetyl-L-gamma-glutamyl phosphate(3-) + ADP  (cytosol)
   Genes: 904777.3.2232_19_1.peg
   MetaNetX MNXR382

5. ornithine transaminase, EC 2.6.1.13
   2-Oxoglutarate + Ornithine => L-Glutamate 5-semialdehyde + L-glutamate  (cytosol)
   Genes: IS55_0268
   MetaNetX MNXR32050

6. Adenosylmethionine Decarboxylase, EC 4.1.1.50
   S-Adenosyl-L-methionine + H+ => S-Adenosylmethioninamine + CO2  (cytosol)
   Rhea 15984; KEGG R00178; MetaNetX MNXR95455

7. allophanate hydrolase, EC 3.5.1.54
   Allophanate + H2O + 3 H+ => 2 CO2 + 2 Ammonium  (cytosol)
   Genes: (IS55_0407 or IS55_1091) and (IS55_0408 or IS55_1092)
   MetaNetX MNXR81667

8. amidase, EC 3.5.1.4
   4-Guanidinobutanamide + H2O => 4-Guanidinobutanoate + Ammonium  (cytosol)
   Genes: IS55_1274
   MetaNetX MNXR81677

9. amidase, EC 3.5.1.4
   H2O + 2-Phenylacetamide => Ammonium + phenylacetate  (cytosol)
   Genes: IS55_1274
   MetaNetX MNXR81678

10. amidase, EC 3.5.1.4
   Acetamide + H2O => Acetate + Ammonium  (cytosol)
   Genes: IS55_1274
   MetaNetX MNXR81680

11. amidase, EC 3.5.1.4
   Acrylamide + H2O => acrylate + Ammonium  (cytosol)
   Genes: IS55_1274
   MetaNetX MNXR81681

12. Arginine deiminase, EC 3.5.3.6
   L-arginine + H2O => L-citrulline + Ammonium  (cytosol)
   Genes: IS55_1721
   MetaNetX MNXR81722

13. arginine decarboxylase, EC 4.1.1.19
   L-arginine + H+ => agmatinium(2+) + CO2  (cytosol)
   Genes: IS55_2800
   MetaNetX MNXR778

14. agmatinase, EC 3.5.3.11
   agmatinium(2+) + H2O => Putrescine + Urea  (cytosol)
   MetaNetX MNXR558

15. urease, EC 3.5.1.5
   H2O + 2 H+ + Urea => CO2 + 2 Ammonium  (cytosol)
   Genes: (IS55_1876 and IS55_1875 and IS55_1877) or (IS55_1880 and IS55_1881 and IS55_1878 and IS55_1879)
   MetaNetX MNXR84402

16. Carbamate kinase, EC 2.7.2.2
   ATP + CO2 + Ammonium <=> ADP + Carbamoyl phosphate + 2 H+  (cytosol)
   Genes: IS55_1724 or IS55_0886
   MetaNetX MNXR81878

17. L-Erythro-4-Hydroxyglutamate:2-Oxoglutarate Aminotransferase, EC 2.6.1.1
   2-Oxoglutarate + erythro-4-hydroxy-L-glutamate(1-) => 4-hydroxy-2-oxoglutarate(2-) + L-glutamate  (cytosol)
   Genes: IS55_1466 or IS55_1906
   MetaNetX MNXR33771

18. methylthioadenosine nucleosidase, EC 3.2.2.16
   5-Methylthioadenosine + H2O => 5-Methylthio-D-ribose + Adenine  (cytosol)
   Genes: IS55_0396 and IS55_0396
   MetaNetX MNXR3638

19. Nitric Oxide Synthase (Intermediate Forming), EC 1.14.13.39
   L-arginine + H+ + NADPH + O2 => H2O + NADP+ + N-(omega)-Hydroxyarginine  (cytosol)
   Genes: IS55_2538
   MetaNetX MNXR102006

20. N-(omega)-Hydroxyarginine,NADPH:oxygen oxidoreductase (nitric-oxide-forming), EC 1.14.13.165
   NADPH + 2 N-(omega)-Hydroxyarginine + 2 O2 => 2 L-citrulline + 2 H2O + H+ + NADP+ + 2 Nitric oxide  (cytosol)
   Genes: IS55_2538
   MetaNetX MNXR79457

21. L-ProlineNADP+ 5-oxidoreductase, EC 1.5.1.2
   NADP+ + L-proline <=> 1-Pyrroline-5-carboxylate + 2 H+ + NADPH  (cytosol)
   Genes: IS55_0297
   MetaNetX MNXR7299

22. L-ProlineNAD+ 5-Oxidoreductase, EC 1.5.1.2, 1.5.99.8
   NAD+ + L-proline => 1-Pyrroline-5-carboxylate + 2 H+ + NADH  (cytosol)
   Genes: IS55_0297
   Rhea 14108; KEGG R01248; MetaNetX MNXR102303

23. Proline Dehydrogenase, EC 1.5.-.-, 1.5.99.8
   FAD + L-proline => 1-Pyrroline-5-carboxylate + FADH2 + H+  (cytosol)
   Genes: IS55_1967
   KEGG R10507; MetaNetX MNXR103187

24. Proline dehydrogenase (trans-4-Hydroxy-L-proline), EC 1.5.99.8
   trans-4-hydroxy-L-proline + FAD <=> L-1-Pyrroline-3-hydroxy-5-carboxylate + FADH2 + H+  (cytosol)
   Genes: IS55_1967
   MetaNetX MNXR85051

Subsystem: Arginine and proline metabolism